Pathway: Carbon fixation in photosynthetic organisms - Marinobacter sp. BSs20148
KEGG pathway mbs00710
Organism: Marinobacter sp. BSs20148 (Prokaryotes > Bacteria > other Gammaproteobacteria > Marinobacter)
The steps and any description are KEGG's general ones. This genome's genes are matched to them by orthology.
Class: Metabolism > Energy metabolism

Reductive pentose phosphate cycle (Calvin cycle) (module M00165, partly present)
1) CO2 + D-Ribulose 1,5-bisphosphate => 3-Phospho-D-glycerate. Reaction R00024. No gene is listed for this step.
2) 3-Phospho-D-glycerate => 3-Phospho-D-glyceroyl phosphate. ATP + 3-Phospho-D-glycerate <=> ADP + 3-Phospho-D-glyceroyl phosphate (R01512, EC 2.7.2.3). Catalysed by phosphoglycerate kinase: pgk (MRBBS_3094).
3) 3-Phospho-D-glyceroyl phosphate => D-Glyceraldehyde 3-phosphate. D-Glyceraldehyde 3-phosphate + Orthophosphate + NAD+ <=> 3-Phospho-D-glyceroyl phosphate + NADH + H+ (R01061, EC 1.2.1.12). Catalysed by glyceraldehyde 3-phosphate dehydrogenase (phosphorylating): gap (MRBBS_1060), gap (MRBBS_2422).
4) D-Glyceraldehyde 3-phosphate <=> Glycerone phosphate (R01015, EC 5.3.1.1). Catalysed by triosephosphate isomerase (TIM): tpiA (MRBBS_3341).
5) D-Glyceraldehyde 3-phosphate + Glycerone phosphate => D-Fructose 1,6-bisphosphate. D-Fructose 1,6-bisphosphate <=> Glycerone phosphate + D-Glyceraldehyde 3-phosphate (R01068, EC 4.1.2.13). Catalysed by fructose-bisphosphate aldolase, class I: MRBBS_0911; fructose-bisphosphate aldolase, class II: fba (MRBBS_3093).
6) D-Fructose 1,6-bisphosphate => D-Fructose 6-phosphate. Reaction R00762. No gene is listed for this step.
7) D-Fructose 6-phosphate + D-Glyceraldehyde 3-phosphate <=> D-Erythrose 4-phosphate + D-Xylulose 5-phosphate (R01067, EC 2.2.1.1). Catalysed by transketolase: tkt1 (MRBBS_3096).
8) D-Erythrose 4-phosphate + Glycerone phosphate => Sedoheptulose 1,7-bisphosphate. Sedoheptulose 1,7-bisphosphate <=> Glycerone phosphate + D-Erythrose 4-phosphate (R01829, EC 4.1.2.13). Catalysed by fructose-bisphosphate aldolase, class I: MRBBS_0911; fructose-bisphosphate aldolase, class II: fba.
9) From the product of step 7: D-Erythrose 4-phosphate + D-Fructose 6-phosphate => Sedoheptulose 7-phosphate + D-Glyceraldehyde 3-phosphate. Sedoheptulose 7-phosphate + D-Glyceraldehyde 3-phosphate <=> D-Erythrose 4-phosphate + D-Fructose 6-phosphate (R08575, EC 2.2.1.2). Catalysed by transaldolase: tal (MRBBS_1072).
10) From the product of step 8: Sedoheptulose 1,7-bisphosphate => Sedoheptulose 7-phosphate. Reaction R01845. No gene is listed for this step.
11) Sedoheptulose 7-phosphate + D-Glyceraldehyde 3-phosphate <=> D-Ribose 5-phosphate + D-Xylulose 5-phosphate (R01641, EC 2.2.1.1). Catalysed by transketolase: tkt1.
12) D-Ribose 5-phosphate <=> D-Ribulose 5-phosphate (R01056, EC 5.3.1.6). Catalysed by ribose 5-phosphate isomerase A: rpiA (MRBBS_3481).
13) From the product of step 11: D-Xylulose 5-phosphate => D-Ribulose 5-phosphate. D-Ribulose 5-phosphate <=> D-Xylulose 5-phosphate (R01529, EC 5.1.3.1). Catalysed by ribulose-phosphate 3-epimerase: rpe (MRBBS_3535).
14) D-Ribulose 5-phosphate => D-Ribulose 1,5-bisphosphate. ATP + D-Ribulose 5-phosphate <=> ADP + D-Ribulose 1,5-bisphosphate (R01523, EC 2.7.1.19). Catalysed by phosphoribulokinase: cbbP (MRBBS_3549).

C4-dicarboxylic acid cycle, phosphoenolpyruvate carboxykinase type (module M00170, partly present)
1) Phosphoenolpyruvate => Oxaloacetate. Orthophosphate + Oxaloacetate <=> H2O + Phosphoenolpyruvate + CO2 (R00345, EC 4.1.1.31). Catalysed by phosphoenolpyruvate carboxylase: ppc (MRBBS_2642).
2) Oxaloacetate <=> L-Aspartate. Reaction R00355. No gene is listed for this step.
3) L-Aspartate <=> Oxaloacetate. Reaction R00355. No gene is listed for this step.
4) Oxaloacetate => Phosphoenolpyruvate. ATP + Oxaloacetate <=> ADP + Phosphoenolpyruvate + CO2 (R00341, EC 4.1.1.49). Catalysed by phosphoenolpyruvate carboxykinase (ATP): pckA (MRBBS_3671).

Further reactions
(S)-Malate <=> Pyruvate + CO2. (S)-Malate + NADP+ <=> Pyruvate + CO2 + NADPH + H+ (R00216, EC 1.1.1.40). Catalysed by malate dehydrogenase (oxaloacetate-decarboxylating)(NADP+): maeB (MRBBS_0690).

Compounds on the reference map, across all species
H2O; CO2; Pyruvate; Oxaloacetate; L-Alanine; L-Aspartate; Phosphoenolpyruvate; D-Fructose 6-phosphate; Glycerone phosphate; D-Ribose 5-phosphate; D-Glyceraldehyde 3-phosphate; (S)-Malate; 3-Phospho-D-glycerate; D-Ribulose 5-phosphate; D-Xylulose 5-phosphate; 3-Phospho-D-glyceroyl phosphate; D-Erythrose 4-phosphate; D-Fructose 1,6-bisphosphate; Sedoheptulose 1,7-bisphosphate; D-Ribulose 1,5-bisphosphate; Sedoheptulose 7-phosphate

Related pathways
Glycolysis / Gluconeogenesis; Phenylalanine, tyrosine and tryptophan biosynthesis; Glyoxylate and dicarboxylate metabolism; Other carbon fixation pathways
